Cardiolipin Biosynthesis CL(20:4(5Z,8Z,11Z,14Z)/22:6(4Z,7Z,10Z,13Z,16Z,19Z)/22:5(4Z,7Z,10Z,13Z,16Z)/22:5(7Z,10Z,13Z,16Z,19Z)) (SMP0029795, PW030672)

Organism: Homo sapiens
Category: Metabolic

Summary:
Cardiolipin (CL) is an important component of the inner mitochondrial membrane where it constitutes about 20% of the total lipid composition. It is essential for the optimal function of numerous enzymes that are involved in mitochondrial energy metabolism. (Wikipedia) Cardiolipin biosynthesis occurs mainly in the mitochondria, but there also exists an alternative synthesis route for CDP-diacylglycerol that takes place in the endoplasmic reticulum. This second route may supplement this pathway. All membrane-localized enzymes are coloured dark green in the image. First, dihydroxyacetone phosphate (or glycerone phosphate) from glycolysis is used by the cytosolic enzyme glycerol-3-phosphate dehydrogenase [NAD(+)] to synthesize sn-glycerol 3-phosphate. Second, the mitochondrial outer membrane enzyme glycerol-3-phosphate acyltransferase esterifies an acyl-group to the sn-1 position of sn-glycerol 3-phosphate to form 1-acyl-sn-glycerol 3-phosphate (lysophosphatidic acid or LPA). Third, the enzyme 1-acyl-sn-glycerol-3-phosphate acyltransferase converts LPA into phosphatidic acid (PA or 1,2-diacyl-sn-glycerol 3-phosphate) by esterifying an acyl-group to the sn-2 position of the glycerol backbone. PA is then transferred to the inner mitochondrial membrane to continue cardiolipin synthesis. Fourth, magnesium-dependent phosphatidate cytidylyltransferase catalyzes the conversion of PA into CDP-diacylglycerol. Fifth, CDP-diacylglycerol--glycerol-3-phosphate 3-phosphatidyltransferase synthesizes phosphatidylglycerophosphate (PGP). Sixth, phosphatidylglycerophosphatase and protein-tyrosine phosphatase dephosphorylates PGP to form phosphatidylglycerol (PG). Last, cardiolipin synthase catalyzes the synthesis of cardiolipin by transferring a phosphatidyl group from a second CDP-diacylglycerol to PG. It requires a divalent metal cation cofactor.

Reactions:
1. NADH + Dihydroxyacetone phosphate + Hydrogen Ion => NAD + Glycerol 3-phosphate; enzyme: Glycerol-3-phosphate dehydrogenase [NAD(+)], cytoplasmic (GPD1)
2. Arachidonyl-CoA + Glycerol 3-phosphate => Coenzyme A + LPA(20:4(5Z,8Z,11Z,14Z)/0:0); enzyme: Glycerol-3-phosphate acyltransferase 1, mitochondrial (GPAM)
3. Docosahexaenoyl-CoA + LPA(20:4(5Z,8Z,11Z,14Z)/0:0) => Coenzyme A + PA(20:4(5Z,8Z,11Z,14Z)/22:6(4Z,7Z,10Z,13Z,16Z,19Z)); enzyme: 1-acyl-sn-glycerol-3-phosphate acyltransferase epsilon (AGPAT5)
4. Cytidine triphosphate + PA(20:4(5Z,8Z,11Z,14Z)/22:6(4Z,7Z,10Z,13Z,16Z,19Z)) => CDP-DG(20:4(5Z,8Z,11Z,14Z)/22:6(4Z,7Z,10Z,13Z,16Z,19Z)) + Pyrophosphate; enzyme: Phosphatidate cytidylyltransferase 2 (CDS2); EC 2.7.7.41
5. CDP-DG(20:4(5Z,8Z,11Z,14Z)/22:6(4Z,7Z,10Z,13Z,16Z,19Z)) + Glycerol 3-phosphate => PGP(20:4(5Z,8Z,11Z,14Z)/22:6(4Z,7Z,10Z,13Z,16Z,19Z)) + Cytidine monophosphate; enzyme: CDP-diacylglycerol--glycerol-3-phosphate 3-phosphatidyltransferase, mitochondrial (PGS1); EC 2.7.8.5
6. PGP(20:4(5Z,8Z,11Z,14Z)/22:6(4Z,7Z,10Z,13Z,16Z,19Z)) + Water => PG(20:4(5Z,8Z,11Z,14Z)/22:6(4Z,7Z,10Z,13Z,16Z,19Z)) + Phosphate; enzyme: Phosphatidylglycerophosphatase and protein-tyrosine phosphatase 1 (PTPMT1)
7. PG(20:4(5Z,8Z,11Z,14Z)/22:6(4Z,7Z,10Z,13Z,16Z,19Z)) + CDP-DG(22:5(4Z,7Z,10Z,13Z,16Z)/22:5(7Z,10Z,13Z,16Z,19Z)) => Cytidine monophosphate + CL(20:4(5Z,8Z,11Z,14Z)/22:6(4Z,7Z,10Z,13Z,16Z,19Z)/22:5(4Z,7Z,10Z,13Z,16Z)/22:5(7Z,10Z,13Z,16Z,19Z)); enzyme: Cardiolipin synthase (CRLS1)

Linked pathways:
Glycolysis via Dihydroxyacetone phosphate

Proteins:
Phosphatidate cytidylyltransferase 2 (CDS2, O95674); Cardiolipin synthase (CRLS1, Q9UJA2); CDP-diacylglycerol--glycerol-3-phosphate 3-phosphatidyltransferase, mitochondrial (PGS1, Q32NB8); Glycerol-3-phosphate acyltransferase 1, mitochondrial (GPAM, Q9HCL2); Glycerol-3-phosphate dehydrogenase [NAD(+)], cytoplasmic (GPD1, P21695); Phosphatidylglycerophosphatase and protein-tyrosine phosphatase 1 (PTPMT1, Q8WUK0); 1-acyl-sn-glycerol-3-phosphate acyltransferase epsilon (AGPAT5, Q9NUQ2)

Metabolites:
Arachidonyl-CoA; CDP-DG(20:4(5Z,8Z,11Z,14Z)/22:6(4Z,7Z,10Z,13Z,16Z,19Z)); CDP-DG(22:5(4Z,7Z,10Z,13Z,16Z)/22:5(7Z,10Z,13Z,16Z,19Z)); CL(20:4(5Z,8Z,11Z,14Z)/22:6(4Z,7Z,10Z,13Z,16Z,19Z)/22:5(4Z,7Z,10Z,13Z,16Z)/22:5(7Z,10Z,13Z,16Z,19Z)); Coenzyme A; Cytidine monophosphate; Cytidine triphosphate; Dihydroxyacetone phosphate; Docosahexaenoyl-CoA; Glycerol 3-phosphate; Hydrogen Ion; LPA(20:4(5Z,8Z,11Z,14Z)/0:0); NAD; NADH; PA(20:4(5Z,8Z,11Z,14Z)/22:6(4Z,7Z,10Z,13Z,16Z,19Z)); PG(20:4(5Z,8Z,11Z,14Z)/22:6(4Z,7Z,10Z,13Z,16Z,19Z)); PGP(20:4(5Z,8Z,11Z,14Z)/22:6(4Z,7Z,10Z,13Z,16Z,19Z)); Phosphate; Pyrophosphate; Water

References:
PMID 16678169, PMID 21173190, PMID 22409430, PMID 18238778, PMID 16460752, PMID 24549054, PMID 7772607, PMID 14702039, PMID 17974005